Reactions with no subsystem in an organism or community that the file does not name (part 40 of 43)
Subsystem of Generated from BioCyc Pathway/Genome Database (bernardnguyen/RetSynth), a genome-scale metabolic model of an organism or community that the file does not name. It holds 8972 reactions and 2146 genes.

8273. RXN-10465, EC 1.5.3.14
   N1-acetylspermine + oxygen + H2O => N-(3-acetamidopropyl)-4-aminobutanal + propane-1,3-diamine + hydrogen peroxide  (CCO-CYTOSOL)
   Genes: G-7161

8274. Fumarate transport via proton symport (2 H) (periplasm)
   fumarate [CCO-PERI-BAC] => fumarate [CCO-CYTOSOL]
   Genes: b1206

8275. 2.1.1.126-RXN, EC 2.1.1.321
   S-adenosyl-L-methionine + [myelin basic protein]-L-arginine => S-adenosyl-L-homocysteine + [myelin basic protein]-Nomega-methyl-arginine + H+  (CCO-CYTOSOL)

8276. rxn02265
   preuroporphyrinogen => uroporphyrinogen-I + H2O  (CCO-CYTOSOL)

8277. Uroporphyrinogen I carboxy-lyase, EC 4.1.1.37
   uroporphyrinogen-I + 4 H+ <=> coproporphyrinogen I + 4 CO2  (CCO-CYTOSOL)
   Genes: (BSU10120) or (HS04993) or (G-11371)

8278. dTTP nucleotidohydrolase, EC 3.6.1.39
   dTTP + H2O => dTDP + phosphate + H+  (CCO-CYTOSOL)
   Genes: (BSU30630) or (G-15522) or (HS06064) or (aq_1292)

8279. 3-epi-6-deoxocathasterone 2,3-monooxygenase, EC 1.14.13.112
   6-deoxocathasterone + oxygen + NADPH + H+ => 6-deoxotyphasterol + NADP+ + H2O  (CCO-CYTOSOL)

8280. AMINEOXID-RXN[CCO-PERI-BAC]-CPD-10194/WATER/OXYGEN-MOLECULE//CPD-16549/AMMONIUM/HYDROGEN-PEROXIDE.84., EC 1.4.3.21
   acetylcadaverine + H2O + oxygen => 3-(N-morpholino)propanal + ammonium + hydrogen peroxide  (CCO-PERI-BAC)
   Genes: b1386

8281. AMINEOXID-RXN[CCO-CYTOSOL]-CPD-19193/WATER/OXYGEN-MOLECULE//CPD-371/AMMONIUM/HYDROGEN-PEROXIDE.81., EC 1.4.3.21
   octan-1-amine + H2O + oxygen => 1-octanal + ammonium + hydrogen peroxide  (CCO-CYTOSOL)
   Genes: AT4G14940

8282. AMINEOXID-RXN[CCO-PERI-BAC]-CPD-19193/WATER/OXYGEN-MOLECULE//CPD-371/AMMONIUM/HYDROGEN-PEROXIDE.82., EC 1.4.3.21
   octan-1-amine + H2O + oxygen => 1-octanal + ammonium + hydrogen peroxide  (CCO-PERI-BAC)
   Genes: b1386

8283. RXN0-5414
   poly-beta-1,6-N-acetyl-D-glucosamine + H2O => partially N-deacetylated poly-beta-1,6-N-acetyl-D-glucosamine + acetate  (CCO-CYTOSOL)
   Genes: b1023

8284. RXN-9838
   GDP-alpha-D-mannuronate + H+ <=> GDP-guluronate  (CCO-CYTOSOL)

8285. RXN-15269, EC 1.17.3.-
   7,8-dihydropterin + oxygen => 2-amino-4-oxopteridine + hydrogen peroxide  (CCO-CYTOSOL)
   Genes: G-17950

8286. ATP:N-acetyl-D-hexosamine 1-phosphotransferase, EC 2.7.1.162
   an N-acetyl-D-hexosamine + ATP <=> an N-acetyl-alpha-D-hexosamine 1-phosphate + ADP + H+  (CCO-CYTOSOL)
   Genes: G-10579

8287. 2.1.1.147-RXN
   S-adenosyl-L-methionine + palmatine + 2 NADPH => S-adenosyl-L-homocysteine + corydaline + 2 NADP+  (CCO-CYTOSOL)

8288. RXN-16732
   GTP + tobramycin <=> tobramycin 2''-phosphate + GDP + H+  (CCO-CYTOSOL)
   Genes: EF_A0061

8289. ADP-ribose 2,3-cyclic phosphodiesterase, EC 3.1.4.37
   adenosine 2',3'-cyclic monophosphate + H2O => H+ + adenosine 2'-monophosphate  (CCO-CYTOSOL)
   Genes: YGR247W

8290. RXN-17665, EC 1.14.18.3
   n-pentane + NADH + oxygen + H+ <=> (2R)-pentan-2-ol + NAD+ + H2O  (CCO-CYTOSOL)

8291. D-apiitol reductase, EC 1.1.1.114
   NAD+ + D-Apiitol <=> D-apiose + NADH + H+  (CCO-CYTOSOL)

8292. 4.2.1.103-RXN
   N-cyclohexylformamide <=> H2O + cyclohexyl-isocyanide  (CCO-CYTOSOL)
   Genes: G-12148

8293. RXN-17256
   C27-mycolipanoate + coenzyme A + ATP <=> C27-mycolipanoyl-CoA + AMP + diphosphate  (CCO-CYTOSOL)

8294. Malate transport via proton symport (2 H) (periplasm)
   2 H+ [CCO-PERI-BAC] + (S)-malate [CCO-PERI-BAC] => 2 H+ [CCO-CYTOSOL] + (S)-malate [CCO-CYTOSOL]
   Genes: b3528

8295. RXN-14002, EC 3.6.1.-
   8-oxo-GDP + H2O => 8-oxo-GMP + phosphate + H+  (CCO-CYTOSOL)
   Genes: (b0099) or (HS16226)

8296. RXN-17701
   1-(alpha-D-sulfoquinovosyl)glycerol + H2O => sulfoquinovose + glycerol  (CCO-CYTOSOL)
   Genes: b3878

8297. (2E,6E)-farnesyl-diphosphate diphosphate-lyase (zingiberene-forming), EC 4.2.3.65
   (2E,6E)-farnesyl diphosphate => alpha-zingiberene + diphosphate  (CCO-CYTOSOL)
   Genes: (G-9837) or (AT5G44630)

8298. alpha-ribazole 5-phosphate phosphatase, EC 3.1.3.73
   alpha-ribazole 5'-phosphate + H2O <=> alpha-ribazole + phosphate  (CCO-CYTOSOL)

8299. IV, EC 2.4.1.145
   UDP-N-acetyl-alpha-D-glucosamine + (N-acetyl-beta-D-glucosaminyl-1,2)-alpha-D-mannosyl-1,3-(beta-N-acetyl-D-glucosaminyl-1,2-alpha-D-mannosyl-1,6)-beta-D-mannosyl-R <=> N-acetyl-beta-D-glucosaminyl-1,4-(N-acetyl-D-glucosaminyl-1,2)-alpha-D-mannosyl-1,3-(beta-N-acetyl-D-glucosaminyl-1,2-alpha-D-mannosyl-1,6)-beta-D-mannosyl-R + UDP + H+  (CCO-CYTOSOL)
   Genes: (HS00017) or (HS08564) or (HS01024)

8300. 1.1.3.40-RXN
   oxygen + D-mannitol => aldehydo-D-mannose + hydrogen peroxide  (CCO-CYTOSOL)
   Genes: G-11032

8301. RXN-16279, EC 2.7.1.188
   ATP + 2-epi-5-epi-valiolone <=> ADP + 2-epi-5-epi-valiolone 7-phosphate + H+  (CCO-CYTOSOL)

8302. RXN-16712, EC 5.1.3.35
   2-epi-5-epi-valiolone 7-phosphate <=> 5-epi-valiolone 7-phosphate  (CCO-CYTOSOL)

8303. 1-naphthol glucuronyltransferase, EC 2.4.1.17
   a non-glucuronated glucosyluronate acceptor + UDP-alpha-D-glucuronate <=> a glucuronated glucosyluronate acceptor + UDP + H+  (CCO-CYTOSOL)
   Genes: HS10272

8304. UDP-glucose:sterol 3-O-beta-D-glucosyltransferase, EC 2.4.1.173
   UDP-alpha-D-glucose + brassicasterol => UDP + brassicasterol 3-O-beta-D-glucoside + H+  (CCO-CYTOSOL)
   Genes: (AT3G07020) or (G-12498)

8305. RXN-17726-CPD-3561/WATER//GALACTOSE/BETA-D-FRUCTOSE.42., EC 3.2.1.-
   lactulose + H2O => beta-D-galactose + beta-D-fructofuranose  (CCO-CYTOSOL)
   Genes: b0344

8306. RXN-17726-CPD-3561/WATER//GALACTOSE/CPD-10723.36., EC 3.2.1.-
   lactulose + H2O => beta-D-galactose + alpha-D-fructofuranose  (CCO-CYTOSOL)
   Genes: b0344

8307. RXN-17726, EC 3.2.1.-
   lactulose + H2O => beta-D-galactose + D-fructofuranose  (CCO-CYTOSOL)
   Genes: b0344

8308. RXN-14126[CCO-CYTOSOL]-CPD-3706/WATER//ADENOSINE/Pi.42., EC 3.1.3.6
   adenosine 3'-monophosphate + H2O => adenosine + phosphate  (CCO-CYTOSOL)
   Genes: b2744

8309. RXN-14124[CCO-CYTOSOL]-CPD-3708/WATER//GUANOSINE/Pi.42., EC 3.1.3.6
   guanosine 3'-monophosphate + H2O => guanosine + phosphate  (CCO-CYTOSOL)
   Genes: b2744

8310. RXN-14090[CCO-CYTOSOL]-CPD-3711/WATER//CYTIDINE/Pi.41., EC 3.1.3.6
   cytidine-3'-monophosphate + H2O => cytidine + phosphate  (CCO-CYTOSOL)
   Genes: b2744

8311. RXN-14115[CCO-CYTOSOL]-CPD-3724/WATER//URIDINE/Pi.40., EC 3.1.3.6
   uridine 3'-monophosphate + H2O => uridine + phosphate  (CCO-CYTOSOL)
   Genes: b2744

8312. 1,8-cineole 2-endo-monooxygenase, EC 1.14.13.156
   1,8-cineole + NADPH + H+ + oxygen => 2-endo-hydroxy-1,8-cineole + NADP+ + H2O  (CCO-CYTOSOL)
   Genes: G-14994

8313. RXN-15367-CPD-16589/NAD//CPD-16588/NADH/PROTON.37., EC 1.8.1.-
   4,4'-dithiodibutanoate + NADH + H+ => 2 4-mercaptobutanoate + NAD+  (CCO-CYTOSOL)

8314. RXN-15368, EC 1.13.12.-
   4-mercaptobutanoate + oxygen => 4-oxo-4-sulfanylbutanoate + H2O  (CCO-CYTOSOL)

8315. RXN-15367-CPD-16589/NADP//CPD-16588/NADPH/PROTON.39., EC 1.8.1.-
   4,4'-dithiodibutanoate + NADPH + H+ => 2 4-mercaptobutanoate + NADP+  (CCO-CYTOSOL)

8316. RXN-17745[CCO-PERI-BAC]-CPD-13469/WATER//CPD-12538/Pi.44., EC 3.1.3.-
   alpha-D-glucosamine 6-phosphate + H2O => alpha-D-glucosamine + phosphate  (CCO-PERI-BAC)
   Genes: b0383

8317. TRANS-RXN-167A-Hpr-pi-phospho-L-histidines/CPD-12538//D-GLUCOSAMINE-6-P/Hpr-Histidine.71., EC 2.7.1.191
   an [HPr protein]-Npi-phospho-L-histidine [CCO-CYTOSOL] + alpha-D-glucosamine [CCO-PERI-BAC] => D-glucosamine 6-phosphate [CCO-CYTOSOL] + an [HPr]-L-histidine [CCO-CYTOSOL]
   Genes: (b1819 and b1818 and b1817) or (b0679)

8318. RXN-17745[CCO-CYTOSOL]-D-GLUCOSAMINE-6-P/WATER//CPD-12538/Pi.51., EC 3.1.3.-
   D-glucosamine 6-phosphate + H2O => alpha-D-glucosamine + phosphate  (CCO-CYTOSOL)
   Genes: (b0822) or (b3697) or (b2293) or (b3826)

8319. RXN-17745[CCO-CYTOSOL]-D-GLUCOSAMINE-6-P/WATER//CPD-12539/Pi.51., EC 3.1.3.-
   D-glucosamine 6-phosphate + H2O => beta-D-glucosamine + phosphate  (CCO-CYTOSOL)
   Genes: (b0822) or (b3697) or (b2293) or (b3826)

8320. RXN-17745[CCO-CYTOSOL]-D-GLUCOSAMINE-6-P/WATER//GLUCOSAMINE/Pi.53., EC 3.1.3.-
   D-glucosamine 6-phosphate + H2O => D-glucosamine + phosphate  (CCO-CYTOSOL)
   Genes: (b0822) or (b3697) or (b2293) or (b3826)

8321. TRANS-RXN-167A-Hpr-pi-phospho-L-histidines/CPD-12538//CPD-13469/Hpr-Histidine.63., EC 2.7.1.191
   an [HPr protein]-Npi-phospho-L-histidine [CCO-CYTOSOL] + alpha-D-glucosamine [CCO-PERI-BAC] => alpha-D-glucosamine 6-phosphate [CCO-CYTOSOL] + an [HPr]-L-histidine [CCO-CYTOSOL]
   Genes: (b1819 and b1818 and b1817) or (b0679)

8322. RXN-17745[CCO-CYTOSOL]-CPD-13469/WATER//CPD-12538/Pi.43., EC 3.1.3.-
   alpha-D-glucosamine 6-phosphate + H2O => alpha-D-glucosamine + phosphate  (CCO-CYTOSOL)
   Genes: (b0822) or (b3697) or (b2293) or (b3826)

8323. RXN-17745[CCO-CYTOSOL]-CPD-13469/WATER//CPD-12539/Pi.43., EC 3.1.3.-
   alpha-D-glucosamine 6-phosphate + H2O => beta-D-glucosamine + phosphate  (CCO-CYTOSOL)
   Genes: (b0822) or (b3697) or (b2293) or (b3826)

8324. RXN-17745[CCO-CYTOSOL]-CPD-13469/WATER//GLUCOSAMINE/Pi.45., EC 3.1.3.-
   alpha-D-glucosamine 6-phosphate + H2O => D-glucosamine + phosphate  (CCO-CYTOSOL)
   Genes: (b0822) or (b3697) or (b2293) or (b3826)

8325. RXN-17745[CCO-PERI-BAC]-CPD-13469/WATER//CPD-12539/Pi.44., EC 3.1.3.-
   alpha-D-glucosamine 6-phosphate + H2O => beta-D-glucosamine + phosphate  (CCO-PERI-BAC)
   Genes: b0383

8326. TRANS-RXN-167A-Hpr-pi-phospho-L-histidines/CPD-12539//D-GLUCOSAMINE-6-P/Hpr-Histidine.71., EC 2.7.1.191
   an [HPr protein]-Npi-phospho-L-histidine [CCO-CYTOSOL] + beta-D-glucosamine [CCO-PERI-BAC] => D-glucosamine 6-phosphate [CCO-CYTOSOL] + an [HPr]-L-histidine [CCO-CYTOSOL]
   Genes: (b1819 and b1818 and b1817) or (b0679)

8327. TRANS-RXN-167A-Hpr-pi-phospho-L-histidines/CPD-12539//CPD-13469/Hpr-Histidine.63., EC 2.7.1.191
   an [HPr protein]-Npi-phospho-L-histidine [CCO-CYTOSOL] + beta-D-glucosamine [CCO-PERI-BAC] => alpha-D-glucosamine 6-phosphate [CCO-CYTOSOL] + an [HPr]-L-histidine [CCO-CYTOSOL]
   Genes: (b1819 and b1818 and b1817) or (b0679)

8328. RXN-17745[CCO-PERI-BAC]-CPD-13469/WATER//GLUCOSAMINE/Pi.46., EC 3.1.3.-
   alpha-D-glucosamine 6-phosphate + H2O => D-glucosamine + phosphate  (CCO-PERI-BAC)
   Genes: b0383

8329. TRANS-RXN-167A-Hpr-pi-phospho-L-histidines/GLUCOSAMINE//D-GLUCOSAMINE-6-P/Hpr-Histidine.73., EC 2.7.1.191
   an [HPr protein]-Npi-phospho-L-histidine [CCO-CYTOSOL] + D-glucosamine [CCO-PERI-BAC] => D-glucosamine 6-phosphate [CCO-CYTOSOL] + an [HPr]-L-histidine [CCO-CYTOSOL]
   Genes: (b1819 and b1818 and b1817) or (b0679)

8330. TRANS-RXN-167A-Hpr-pi-phospho-L-histidines/GLUCOSAMINE//CPD-13469/Hpr-Histidine.65., EC 2.7.1.191
   an [HPr protein]-Npi-phospho-L-histidine [CCO-CYTOSOL] + D-glucosamine [CCO-PERI-BAC] => alpha-D-glucosamine 6-phosphate [CCO-CYTOSOL] + an [HPr]-L-histidine [CCO-CYTOSOL]
   Genes: (b1819 and b1818 and b1817) or (b0679)

8331. RXN-17745[CCO-PERI-BAC]-D-GLUCOSAMINE-6-P/WATER//CPD-12538/Pi.52., EC 3.1.3.-
   D-glucosamine 6-phosphate + H2O => alpha-D-glucosamine + phosphate  (CCO-PERI-BAC)
   Genes: b0383

8332. RXN-17745[CCO-PERI-BAC]-D-GLUCOSAMINE-6-P/WATER//CPD-12539/Pi.52., EC 3.1.3.-
   D-glucosamine 6-phosphate + H2O => beta-D-glucosamine + phosphate  (CCO-PERI-BAC)
   Genes: b0383

8333. RXN-17745[CCO-PERI-BAC]-D-GLUCOSAMINE-6-P/WATER//GLUCOSAMINE/Pi.54., EC 3.1.3.-
   D-glucosamine 6-phosphate + H2O => D-glucosamine + phosphate  (CCO-PERI-BAC)
   Genes: b0383

8334. 3.1.1.54-RXN
   H2O + 5-(4-acetoxybut-1-ynyl)-2-2'-bithiophene => H+ + acetate + 5-(4-hydroxybut-1-ynyl)-2,2'-bithiophene  (CCO-CYTOSOL)

8335. RXN-17329-CPD-18727/NADH/OXYGEN-MOLECULE/PROTON//CPD-18728/NAD/WATER.59., EC 1.14.13.211
   rifampicin + NADH + oxygen + H+ <=> 2'-N-hydroxyrifampicin + NAD+ + H2O  (CCO-CYTOSOL)

8336. RXN-17329-CPD-18727/NADPH/OXYGEN-MOLECULE/PROTON//CPD-18728/NADP/WATER.61., EC 1.14.13.211
   rifampicin + NADPH + oxygen + H+ <=> 2'-N-hydroxyrifampicin + NADP+ + H2O  (CCO-CYTOSOL)

8337. phospho-L-threonine phosphatase (periplasmic), EC 3.1.3.-
   L-threonine 3-O-phosphate + H2O => L-threonine + phosphate  (CCO-PERI-BAC)
   Genes: (b0383) or (b4055)

8338. THRt2
   H+ [CCO-PERI-BAC] + L-threonine [CCO-PERI-BAC] => H+ [CCO-CYTOSOL] + L-threonine [CCO-CYTOSOL]
   Genes: b3116

8339. RXN-9377
   L-threonine + ATP <=> L-threonyl-AMP + diphosphate  (CCO-CYTOSOL)
   Genes: G-10624

8340. RXN-14249, EC 1.1.1.103
   L-threonine + NAD+ => aminoacetone + CO2 + NADH  (CCO-CYTOSOL)
   Genes: (b3616) or (b3589)

8341. L-Threonine racemase, EC 5.1.1.6
   L-threonine <=> D-threonine  (CCO-CYTOSOL)

8342. L-threonine efflux transport via proton antiport (periplasm)
   H+ [CCO-PERI-BAC] + L-threonine [CCO-CYTOSOL] => H+ [CCO-CYTOSOL] + L-threonine [CCO-PERI-BAC]
   Genes: (b0813) or (b3823)

8343. TRANS-RXN-195.ce
   purine [CCO-EXTRACELLULAR] + H+ [CCO-EXTRACELLULAR] => purine [CCO-CYTOSOL] + H+ [CCO-CYTOSOL]
   Genes: G-11271

8344. Phosphoethanolamine phosphohydrolase, EC 3.1.3.75
   O-phosphoethanolamine + H2O => ethanolamine + phosphate  (CCO-PERI-BAC)
   Genes: b0383

8345. ethanolamine transport via diffusion (extracellular)
   ethanolamine [CCO-PERI-BAC] => ethanolamine [CCO-CYTOSOL]

8346. 1.13.12.12-RXN, EC 1.13.11.67
   8'-apo-beta-carotenol + oxygen => 14'-apo-beta-carotenal + (3E,5E)-7-hydroxy-6-methylhepta-3,5-dien-2-one  (CCO-CYTOSOL)

8347. R4-RXN, EC 1.8.1.-
   an organic hydroperoxide + NADH + H+ => an alcohol + H2O + NAD+  (CCO-CYTOSOL)
   Genes: b0605 and b0606

8348. RXN-14523, EC 3.1.3.34
   2'-deoxyuridine 3'-monophosphate + H2O => 2'-deoxyuridine + phosphate  (CCO-PERI-BAC)
   Genes: b4055

8349. Transport of phopshoenolpyruvate
   phosphoenolpyruvate [CCO-CHLOR-STR] + phosphate [CCO-CYTOSOL] => phosphate [CCO-CYTOSOL] + phosphoenolpyruvate [CCO-CYTOSOL]

8350. 9-cis-Violaxanthin:9-cis-epoxycarotenoid dioxygenase, EC 1.13.11.51
   9-cis-violaxanthin + oxygen => 2-cis,4-trans-xanthoxin + (3S,5R,6S)-5,6-epoxy-3-hydroxy-5,6-dihydro-12'-apo-beta-caroten-12'-al  (CCO-CYTOSOL)

8351. RXN-17789, EC 4.2.1.17
   (2E,9Z)-hexadecenoyl-CoA + H2O => (S)-3-hydroxy-(9Z)-hexadecenoyl-CoA  (CCO-CYTOSOL)
   Genes: (b3846) or (b2341)

8352. RXN-17790, EC 1.1.1.35
   (S)-3-hydroxy-(9Z)-hexadecenoyl-CoA + NAD+ => 3-oxo-(9Z)-hexadecenoyl-CoA + NADH + H+  (CCO-CYTOSOL)
   Genes: (b3846) or (b2341)

8353. RXN-17791, EC 2.3.1.16
   coenzyme A + 3-oxo-(9Z)-hexadecenoyl-CoA => acetyl-CoA + (7Z)-tetradecenoyl-CoA  (CCO-CYTOSOL)
   Genes: (G-2292) or (AT2G33150) or (HS00752) or (HS09539) or (HS03991) or (HS06436) or (YIL160C) or (b2342) or (b3845)

8354. TRANS-RXN-236
   lipid A-core [CCO-CYTOSOL] + ATP [CCO-CYTOSOL] + H2O [CCO-CYTOSOL] => lipid A-core [CCO-PERI-BAC] + ADP [CCO-CYTOSOL] + phosphate [CCO-CYTOSOL] + H+ [CCO-CYTOSOL]
   Genes: b0914

8355. L-Histidinol:NAD+ oxidoreductase, EC 1.1.1.23
   histidinol + 2 NAD+ + H2O => L-histidine + 2 NADH + 3 H+  (CCO-CYTOSOL)
   Genes: (G-213) or (G-9705) or (b2020)

8356. AMINO-ACID-RACEMASE-RXN-HIS//CPD-12151.15., EC 5.1.1.10
   L-histidine <=> D-histidine  (CCO-CYTOSOL)

8357. TRANS-RXN0-265-CPD-12151//CPD-12151.21.
   D-histidine [CCO-CYTOSOL] => D-histidine [CCO-PERI-BAC]
   Genes: b1473

8358. TRANS-RXN0-265-HIS//HIS.9.
   L-histidine [CCO-CYTOSOL] => L-histidine [CCO-PERI-BAC]
   Genes: b1473

8359. L-Histidine-ABC transport, EC 3.6.3.21
   ATP [CCO-CYTOSOL] + L-histidine [CCO-PERI-BAC] + H2O [CCO-CYTOSOL] => ADP [CCO-CYTOSOL] + phosphate [CCO-CYTOSOL] + L-histidine [CCO-CYTOSOL] + H+ [CCO-CYTOSOL]

8360. RXN-15925
   L-galactono-1,5-lactone => L-galactono-1,4-lactone  (CCO-CYTOSOL)

8361. 1.3.3.12-RXN
   L-galactono-1,4-lactone + oxygen => H+ + L-ascorbate + hydrogen peroxide  (CCO-CYTOSOL)

8362. RXN-13191, EC 1.14.13.81
   magnesium-protoporphyrin IX 13-monomethyl ester + 3 NADPH + 2 H+ + 3 oxygen => 3,8-divinyl protochlorophyllide a + 3 NADP+ + 5 H2O  (CCO-CYTOSOL)
   Genes: (slr1780 and sll1214) or (slr1780 and sll1874) or (G-10100) or (AT3G56940)

8363. RXN-15422, EC 2.5.1.124
   geranyl diphosphate + 2-O,3-dimethylflaviolin <=> diphosphate + 6-linalyl-2-O,3-dimethylflaviolin  (CCO-CYTOSOL)

8364. Magnesium (Mg+2) ABC transporter (ubtake, periplasm), EC 3.6.3.2
   Mg2+ [CCO-PERI-BAC] + H2O [CCO-CYTOSOL] + ATP [CCO-CYTOSOL] => Mg2+ [CCO-CYTOSOL] + phosphate [CCO-CYTOSOL] + ADP [CCO-CYTOSOL] + H+ [CCO-CYTOSOL]

8365. ATP:erythritol 4-phosphotransferase, EC 2.7.1.27
   erythritol + ATP <=> H+ + D-erythritol 4-phosphate + ADP  (CCO-CYTOSOL)

8366. 1.14.13.72-RXN-44-DIMETHYL-5ALPHA-CHOLEST-7-EN-3BET/NADH/OXYGEN-MOLECULE/PROTON//CPD-5847/NAD/WATER.85.
   4,4-dimethyl-5alpha-cholest-7-en-3beta-ol + NADH + oxygen + H+ => 4beta-hydroxymethyl-4alpha-methyl-5alpha-cholest-7-en-3beta-ol + NAD+ + H2O  (CCO-CYTOSOL)

8367. RXN-6271-CPD-5847/NADH/PROTON/OXYGEN-MOLECULE//CPD-5845/NAD/WATER.57.
   4beta-hydroxymethyl-4alpha-methyl-5alpha-cholest-7-en-3beta-ol + NADH + H+ + oxygen => 3beta-hydroxy-4beta-methyl-5alpha-cholest-7-ene-4alpha-carbaldehyde + NAD+ + 2 H2O  (CCO-CYTOSOL)

8368. RXN-6269-CPD-5845/NADH/OXYGEN-MOLECULE//CPD-5846/NAD/WATER.50.
   3beta-hydroxy-4beta-methyl-5alpha-cholest-7-ene-4alpha-carbaldehyde + NADH + oxygen => 3beta-hydroxy-4beta-methyl-5alpha-cholest-7-ene-4alpha-carboxylate + NAD+ + H2O  (CCO-CYTOSOL)

8369. RXN-6269-CPD-5845/NADPH/OXYGEN-MOLECULE//CPD-5846/NADP/WATER.52.
   3beta-hydroxy-4beta-methyl-5alpha-cholest-7-ene-4alpha-carbaldehyde + NADPH + oxygen => 3beta-hydroxy-4beta-methyl-5alpha-cholest-7-ene-4alpha-carboxylate + NADP+ + H2O  (CCO-CYTOSOL)

8370. RXN-6271-CPD-5847/NADPH/PROTON/OXYGEN-MOLECULE//CPD-5845/NADP/WATER.59.
   4beta-hydroxymethyl-4alpha-methyl-5alpha-cholest-7-en-3beta-ol + NADPH + H+ + oxygen => 3beta-hydroxy-4beta-methyl-5alpha-cholest-7-ene-4alpha-carbaldehyde + NADP+ + 2 H2O  (CCO-CYTOSOL)

8371. 1.14.13.72-RXN-44-DIMETHYL-5ALPHA-CHOLEST-7-EN-3BET/NADPH/OXYGEN-MOLECULE/PROTON//CPD-5847/NADP/WATER.87.
   4,4-dimethyl-5alpha-cholest-7-en-3beta-ol + NADPH + oxygen + H+ => 4beta-hydroxymethyl-4alpha-methyl-5alpha-cholest-7-en-3beta-ol + NADP+ + H2O  (CCO-CYTOSOL)

8372. maltoseMaltotriose transport via diffusion (extracellular to periplasm) irreversible
   maltose [CCO-EXTRACELLULAR] => maltose [CCO-PERI-BAC]
   Genes: b4036

8373. Maltose-ABC transport, EC 3.6.3.19
   maltose [CCO-PERI-BAC] + ATP [CCO-CYTOSOL] + H2O [CCO-CYTOSOL] => maltose [CCO-CYTOSOL] + ADP [CCO-CYTOSOL] + phosphate [CCO-CYTOSOL] + H+ [CCO-CYTOSOL]
   Genes: b4035 and b4033 and b4032 and b4034

8374. ABC-16-RXN-MALTOSE/ATP/WATER//ALPHA-MALTOSE/ADP/Pi/PROTON.47., EC 3.6.3.19
   maltose [CCO-PERI-BAC] + ATP [CCO-CYTOSOL] + H2O [CCO-CYTOSOL] => alpha-maltose [CCO-CYTOSOL] + ADP [CCO-CYTOSOL] + phosphate [CCO-CYTOSOL] + H+ [CCO-CYTOSOL]
   Genes: b4035 and b4033 and b4032 and b4034

8375. ABC-16-RXN-MALTOSE/ATP/WATER//CPD-15717/ADP/Pi/PROTON.43., EC 3.6.3.19
   maltose [CCO-PERI-BAC] + ATP [CCO-CYTOSOL] + H2O [CCO-CYTOSOL] => beta-maltose [CCO-CYTOSOL] + ADP [CCO-CYTOSOL] + phosphate [CCO-CYTOSOL] + H+ [CCO-CYTOSOL]
   Genes: b4035 and b4033 and b4032 and b4034

8376. ABC-16-RXN-MALTOSE/ATP/WATER//MALTOSE/ADP/Pi/PROTON.41., EC 3.6.3.19
   maltose [CCO-PERI-BAC] + ATP [CCO-CYTOSOL] + H2O [CCO-CYTOSOL] => maltose [CCO-CYTOSOL] + ADP [CCO-CYTOSOL] + phosphate [CCO-CYTOSOL] + H+ [CCO-CYTOSOL]
   Genes: b4035 and b4033 and b4032 and b4034

8377. maltoseMaltotriose transport via diffusion (extracellular to periplasm) irreversible
   maltose [CCO-PERI-BAC] => maltose [CCO-CYTOSOL]
   Genes: b1621

8378. TRANS-RXN0-575-MALTOSE//ALPHA-MALTOSE.23.
   maltose [CCO-PERI-BAC] => alpha-maltose [CCO-CYTOSOL]
   Genes: b1621

8379. TRANS-RXN0-575-MALTOSE//CPD-15717.19.
   maltose [CCO-PERI-BAC] => beta-maltose [CCO-CYTOSOL]
   Genes: b1621

8380. RXN0-1741-ALPHA-MALTOSE//ALPHA-MALTOSE.29.
   alpha-maltose [CCO-EXTRACELLULAR] => alpha-maltose [CCO-PERI-BAC]
   Genes: b4036

8381. ABC-16-RXN-ALPHA-MALTOSE/ATP/WATER//ALPHA-MALTOSE/ADP/Pi/PROTON.53., EC 3.6.3.19
   alpha-maltose [CCO-PERI-BAC] + ATP [CCO-CYTOSOL] + H2O [CCO-CYTOSOL] => alpha-maltose [CCO-CYTOSOL] + ADP [CCO-CYTOSOL] + phosphate [CCO-CYTOSOL] + H+ [CCO-CYTOSOL]
   Genes: b4035 and b4033 and b4032 and b4034

8382. ABC-16-RXN-ALPHA-MALTOSE/ATP/WATER//CPD-15717/ADP/Pi/PROTON.49., EC 3.6.3.19
   alpha-maltose [CCO-PERI-BAC] + ATP [CCO-CYTOSOL] + H2O [CCO-CYTOSOL] => beta-maltose [CCO-CYTOSOL] + ADP [CCO-CYTOSOL] + phosphate [CCO-CYTOSOL] + H+ [CCO-CYTOSOL]
   Genes: b4035 and b4033 and b4032 and b4034

8383. ABC-16-RXN-ALPHA-MALTOSE/ATP/WATER//MALTOSE/ADP/Pi/PROTON.47., EC 3.6.3.19
   alpha-maltose [CCO-PERI-BAC] + ATP [CCO-CYTOSOL] + H2O [CCO-CYTOSOL] => maltose [CCO-CYTOSOL] + ADP [CCO-CYTOSOL] + phosphate [CCO-CYTOSOL] + H+ [CCO-CYTOSOL]
   Genes: b4035 and b4033 and b4032 and b4034

8384. TRANS-RXN0-575-ALPHA-MALTOSE//ALPHA-MALTOSE.29.
   alpha-maltose [CCO-PERI-BAC] => alpha-maltose [CCO-CYTOSOL]
   Genes: b1621

8385. TRANS-RXN0-575-ALPHA-MALTOSE//MALTOSE.23.
   alpha-maltose [CCO-PERI-BAC] => maltose [CCO-CYTOSOL]
   Genes: b1621

8386. RXN-15166, EC 2.7.1.208
   an [HPr protein]-Npi-phospho-L-histidine [CCO-CYTOSOL] + alpha-maltose [CCO-PERI-BAC] => alpha-maltose 6'-phosphate [CCO-CYTOSOL] + an [HPr]-L-histidine [CCO-CYTOSOL]

8387. RXN0-1741-ALPHA-MALTOSE//MALTOSE.23.
   alpha-maltose [CCO-EXTRACELLULAR] => maltose [CCO-PERI-BAC]
   Genes: b4036

8388. RXN0-1741-CPD-15717//CPD-15717.21.
   beta-maltose [CCO-EXTRACELLULAR] => beta-maltose [CCO-PERI-BAC]
   Genes: b4036

8389. ABC-16-RXN-CPD-15717/ATP/WATER//ALPHA-MALTOSE/ADP/Pi/PROTON.49., EC 3.6.3.19
   beta-maltose [CCO-PERI-BAC] + ATP [CCO-CYTOSOL] + H2O [CCO-CYTOSOL] => alpha-maltose [CCO-CYTOSOL] + ADP [CCO-CYTOSOL] + phosphate [CCO-CYTOSOL] + H+ [CCO-CYTOSOL]
   Genes: b4035 and b4033 and b4032 and b4034

8390. ABC-16-RXN-CPD-15717/ATP/WATER//CPD-15717/ADP/Pi/PROTON.45., EC 3.6.3.19
   beta-maltose [CCO-PERI-BAC] + ATP [CCO-CYTOSOL] + H2O [CCO-CYTOSOL] => beta-maltose [CCO-CYTOSOL] + ADP [CCO-CYTOSOL] + phosphate [CCO-CYTOSOL] + H+ [CCO-CYTOSOL]
   Genes: b4035 and b4033 and b4032 and b4034

8391. ABC-16-RXN-CPD-15717/ATP/WATER//MALTOSE/ADP/Pi/PROTON.43., EC 3.6.3.19
   beta-maltose [CCO-PERI-BAC] + ATP [CCO-CYTOSOL] + H2O [CCO-CYTOSOL] => maltose [CCO-CYTOSOL] + ADP [CCO-CYTOSOL] + phosphate [CCO-CYTOSOL] + H+ [CCO-CYTOSOL]
   Genes: b4035 and b4033 and b4032 and b4034

8392. TRANS-RXN0-575-CPD-15717//CPD-15717.21.
   beta-maltose [CCO-PERI-BAC] => beta-maltose [CCO-CYTOSOL]
   Genes: b1621

8393. TRANS-RXN0-575-CPD-15717//MALTOSE.19.
   beta-maltose [CCO-PERI-BAC] => maltose [CCO-CYTOSOL]
   Genes: b1621

8394. RXN0-1741-CPD-15717//MALTOSE.19.
   beta-maltose [CCO-EXTRACELLULAR] => maltose [CCO-PERI-BAC]
   Genes: b4036

8395. RXN0-1741-MALTOSE//ALPHA-MALTOSE.23.
   maltose [CCO-EXTRACELLULAR] => alpha-maltose [CCO-PERI-BAC]
   Genes: b4036

8396. RXN0-1741-MALTOSE//CPD-15717.19.
   maltose [CCO-EXTRACELLULAR] => beta-maltose [CCO-PERI-BAC]
   Genes: b4036

8397. 6-PHOSPHO-BETA-GLUCOSIDASE-RXN-CPD-16157/WATER//ALPHA-GLC-6-P/ALPHA-GLUCOSE.45., EC 3.2.1.86
   alpha-D-cellobiose 6'-phosphate + H2O => alpha-D-glucose 6-phosphate + alpha-D-glucopyranose  (CCO-CYTOSOL)
   Genes: (b3721) or (b2716) or (b1734)

8398. 6-PHOSPHO-BETA-GLUCOSIDASE-RXN-CPD-16157/WATER//ALPHA-GLC-6-P/GLC.35., EC 3.2.1.86
   alpha-D-cellobiose 6'-phosphate + H2O => alpha-D-glucose 6-phosphate + beta-D-glucopyranose  (CCO-CYTOSOL)
   Genes: (b3721) or (b2716) or (b1734)

8399. 6-PHOSPHO-BETA-GLUCOSIDASE-RXN-CPD-16157/WATER//ALPHA-GLC-6-P/Glucopyranose.45., EC 3.2.1.86
   alpha-D-cellobiose 6'-phosphate + H2O => alpha-D-glucose 6-phosphate + D-glucopyranose  (CCO-CYTOSOL)
   Genes: (b3721) or (b2716) or (b1734)

8400. 6-PHOSPHO-BETA-GLUCOSIDASE-RXN-CPD-16157/WATER//GLC-6-P/ALPHA-GLUCOSE.39., EC 3.2.1.86
   alpha-D-cellobiose 6'-phosphate + H2O => beta-D-glucose 6-phosphate + alpha-D-glucopyranose  (CCO-CYTOSOL)
   Genes: (b3721) or (b2716) or (b1734)

8401. 6-PHOSPHO-BETA-GLUCOSIDASE-RXN-CPD-16157/WATER//GLC-6-P/GLC.29., EC 3.2.1.86
   alpha-D-cellobiose 6'-phosphate + H2O => beta-D-glucose 6-phosphate + beta-D-glucopyranose  (CCO-CYTOSOL)
   Genes: (b3721) or (b2716) or (b1734)

8402. 6-PHOSPHO-BETA-GLUCOSIDASE-RXN-CPD-16157/WATER//GLC-6-P/Glucopyranose.39., EC 3.2.1.86
   alpha-D-cellobiose 6'-phosphate + H2O => beta-D-glucose 6-phosphate + D-glucopyranose  (CCO-CYTOSOL)
   Genes: (b3721) or (b2716) or (b1734)

8403. 6-PHOSPHO-BETA-GLUCOSIDASE-RXN-CPD-16157/WATER//D-glucopyranose-6-phosphate/ALPHA-GLUCOSE.59., EC 3.2.1.86
   alpha-D-cellobiose 6'-phosphate + H2O => D-glucopyranose 6-phosphate + alpha-D-glucopyranose  (CCO-CYTOSOL)
   Genes: (b3721) or (b2716) or (b1734)

8404. 6-PHOSPHO-BETA-GLUCOSIDASE-RXN-CPD-16157/WATER//D-glucopyranose-6-phosphate/GLC.49., EC 3.2.1.86
   alpha-D-cellobiose 6'-phosphate + H2O => D-glucopyranose 6-phosphate + beta-D-glucopyranose  (CCO-CYTOSOL)
   Genes: (b3721) or (b2716) or (b1734)

8405. 6-PHOSPHO-BETA-GLUCOSIDASE-RXN-CPD-16157/WATER//D-glucopyranose-6-phosphate/Glucopyranose.59., EC 3.2.1.86
   alpha-D-cellobiose 6'-phosphate + H2O => D-glucopyranose 6-phosphate + D-glucopyranose  (CCO-CYTOSOL)
   Genes: (b3721) or (b2716) or (b1734)

8406. 6-PHOSPHO-BETA-GLUCOSIDASE-RXN-CPD-15978/WATER//ALPHA-GLC-6-P/ALPHA-GLUCOSE.45., EC 3.2.1.86
   D-cellobiose 6'-phosphate + H2O => alpha-D-glucose 6-phosphate + alpha-D-glucopyranose  (CCO-CYTOSOL)
   Genes: (b3721) or (b2716) or (b1734)

8407. 6-PHOSPHO-BETA-GLUCOSIDASE-RXN-CPD-15978/WATER//ALPHA-GLC-6-P/GLC.35., EC 3.2.1.86
   D-cellobiose 6'-phosphate + H2O => alpha-D-glucose 6-phosphate + beta-D-glucopyranose  (CCO-CYTOSOL)
   Genes: (b3721) or (b2716) or (b1734)

8408. 6-PHOSPHO-BETA-GLUCOSIDASE-RXN-CPD-15978/WATER//ALPHA-GLC-6-P/Glucopyranose.45., EC 3.2.1.86
   D-cellobiose 6'-phosphate + H2O => alpha-D-glucose 6-phosphate + D-glucopyranose  (CCO-CYTOSOL)
   Genes: (b3721) or (b2716) or (b1734)

8409. 6-PHOSPHO-BETA-GLUCOSIDASE-RXN-CPD-15978/WATER//GLC-6-P/ALPHA-GLUCOSE.39., EC 3.2.1.86
   D-cellobiose 6'-phosphate + H2O => beta-D-glucose 6-phosphate + alpha-D-glucopyranose  (CCO-CYTOSOL)
   Genes: (b3721) or (b2716) or (b1734)

8410. 6-PHOSPHO-BETA-GLUCOSIDASE-RXN-CPD-15978/WATER//GLC-6-P/GLC.29., EC 3.2.1.86
   D-cellobiose 6'-phosphate + H2O => beta-D-glucose 6-phosphate + beta-D-glucopyranose  (CCO-CYTOSOL)
   Genes: (b3721) or (b2716) or (b1734)

8411. 6-PHOSPHO-BETA-GLUCOSIDASE-RXN-CPD-15978/WATER//GLC-6-P/Glucopyranose.39., EC 3.2.1.86
   D-cellobiose 6'-phosphate + H2O => beta-D-glucose 6-phosphate + D-glucopyranose  (CCO-CYTOSOL)
   Genes: (b3721) or (b2716) or (b1734)

8412. 6-PHOSPHO-BETA-GLUCOSIDASE-RXN-CPD-15978/WATER//D-glucopyranose-6-phosphate/ALPHA-GLUCOSE.59., EC 3.2.1.86
   D-cellobiose 6'-phosphate + H2O => D-glucopyranose 6-phosphate + alpha-D-glucopyranose  (CCO-CYTOSOL)
   Genes: (b3721) or (b2716) or (b1734)

8413. 6-PHOSPHO-BETA-GLUCOSIDASE-RXN-CPD-15978/WATER//D-glucopyranose-6-phosphate/GLC.49., EC 3.2.1.86
   D-cellobiose 6'-phosphate + H2O => D-glucopyranose 6-phosphate + beta-D-glucopyranose  (CCO-CYTOSOL)
   Genes: (b3721) or (b2716) or (b1734)

8414. 6-PHOSPHO-BETA-GLUCOSIDASE-RXN, EC 3.2.1.86
   D-cellobiose 6'-phosphate + H2O => D-glucopyranose 6-phosphate + D-glucopyranose  (CCO-CYTOSOL)
   Genes: (b3721) or (b2716) or (b1734)

8415. RXN-14588-CPD-15451/WATER//CPD-12100/ALPHA-GLUCOSE/ARABINOSE.51., EC 3.2.1.193
   ginsenoside Rb2 + 2 H2O => ginsenoside F2 + alpha-D-glucopyranose + alpha-L-arabinopyranose  (CCO-CYTOSOL)

8416. RXN-14588-CPD-15451/WATER//CPD-12100/ALPHA-GLUCOSE/BETA-L-ARABINOSE.58., EC 3.2.1.193
   ginsenoside Rb2 + 2 H2O => ginsenoside F2 + alpha-D-glucopyranose + beta-L-arabinopyranose  (CCO-CYTOSOL)

8417. RXN-14588-CPD-15451/WATER//CPD-12100/ALPHA-GLUCOSE/L-arabinopyranose.59., EC 3.2.1.193
   ginsenoside Rb2 + 2 H2O => ginsenoside F2 + alpha-D-glucopyranose + L-Arabinose  (CCO-CYTOSOL)

8418. RXN-14588-CPD-15451/WATER//CPD-12100/GLC/ARABINOSE.41., EC 3.2.1.193
   ginsenoside Rb2 + 2 H2O => ginsenoside F2 + beta-D-glucopyranose + alpha-L-arabinopyranose  (CCO-CYTOSOL)

8419. RXN-14588-CPD-15451/WATER//CPD-12100/GLC/BETA-L-ARABINOSE.48., EC 3.2.1.193
   ginsenoside Rb2 + 2 H2O => ginsenoside F2 + beta-D-glucopyranose + beta-L-arabinopyranose  (CCO-CYTOSOL)

8420. RXN-14588-CPD-15451/WATER//CPD-12100/GLC/L-arabinopyranose.49., EC 3.2.1.193
   ginsenoside Rb2 + 2 H2O => ginsenoside F2 + beta-D-glucopyranose + L-Arabinose  (CCO-CYTOSOL)

8421. RXN-14588-CPD-15451/WATER//CPD-12100/Glucopyranose/ARABINOSE.51., EC 3.2.1.193
   ginsenoside Rb2 + 2 H2O => ginsenoside F2 + D-glucopyranose + alpha-L-arabinopyranose  (CCO-CYTOSOL)

8422. RXN-14588-CPD-15451/WATER//CPD-12100/Glucopyranose/BETA-L-ARABINOSE.58., EC 3.2.1.193
   ginsenoside Rb2 + 2 H2O => ginsenoside F2 + D-glucopyranose + beta-L-arabinopyranose  (CCO-CYTOSOL)

8423. RXN-14588, EC 3.2.1.193
   ginsenoside Rb2 + 2 H2O => ginsenoside F2 + D-glucopyranose + L-Arabinose  (CCO-CYTOSOL)

8424. 1.14.13.96-RXN-CPD-7238/NADH/OXYGEN-MOLECULE/PROTON//5-BETA-CHOLESTANE-3-ALPHA7-ALPHA12-ALP/NAD/WATER.87.
   5beta-cholestane-3alpha,7alpha-diol + NADH + oxygen + H+ => 5beta-cholestane-3alpha,7alpha,12alpha-triol + NAD+ + H2O  (CCO-CYTOSOL)

8425. RXN-13688-5-BETA-CHOLESTANE-3-ALPHA7-ALPHA12-ALP/NAD//CPD-10503/NADH/PROTON.66., EC 1.1.1.50, 1.1.1.213, 1.1.1.357
   5beta-cholestane-3alpha,7alpha,12alpha-triol + NAD+ <=> 7alpha,12alpha-dihydroxy-5beta-cholestan-3-one + NADH + H+  (CCO-CYTOSOL)

8426. RXN-13688-5-BETA-CHOLESTANE-3-ALPHA7-ALPHA12-ALP/NADP//CPD-10503/NADPH/PROTON.68., EC 1.1.1.50, 1.1.1.213, 1.1.1.357
   5beta-cholestane-3alpha,7alpha,12alpha-triol + NADP+ <=> 7alpha,12alpha-dihydroxy-5beta-cholestan-3-one + NADPH + H+  (CCO-CYTOSOL)

8427. 1.14.13.96-RXN-CPD-7238/NADPH/OXYGEN-MOLECULE/PROTON//5-BETA-CHOLESTANE-3-ALPHA7-ALPHA12-ALP/NADP/WATER.89.
   5beta-cholestane-3alpha,7alpha-diol + NADPH + oxygen + H+ => 5beta-cholestane-3alpha,7alpha,12alpha-triol + NADP+ + H2O  (CCO-CYTOSOL)

8428. RXN-14613-CPD-15453/WATER//CPD-15461/ALPHA-GLUCOSE.41.
   ginsenoside Rb3 + H2O => ginsenoside C-Mx1 + alpha-D-glucopyranose  (CCO-CYTOSOL)
   Genes: (G-17628) or ()

8429. RXN-14613-CPD-15453/WATER//CPD-15461/GLC.31.
   ginsenoside Rb3 + H2O => ginsenoside C-Mx1 + beta-D-glucopyranose  (CCO-CYTOSOL)
   Genes: (G-17628) or ()

8430. RXN-14613
   ginsenoside Rb3 + H2O => ginsenoside C-Mx1 + D-glucopyranose  (CCO-CYTOSOL)
   Genes: (G-17628) or ()

8431. TRANS-RXN-295-CPD-8367//CPD-8367.19.
   1-18:3-lysophosphatidylglycerol [CCO-PERI-BAC] <=> 1-18:3-lysophosphatidylglycerol [CCO-CYTOSOL]
   Genes: b2835

8432. TRANS-RXN-295-CPD-8366//CPD-8366.19.
   1-18:2-lysophosphatidylglycerol [CCO-PERI-BAC] <=> 1-18:2-lysophosphatidylglycerol [CCO-CYTOSOL]
   Genes: b2835

8433. TRANS-RXN-295-CPD-8365//CPD-8365.19.
   1-18:1-lysophosphatidylglycerol [CCO-PERI-BAC] <=> 1-18:1-lysophosphatidylglycerol [CCO-CYTOSOL]
   Genes: b2835

8434. TRANS-RXN-295-CPD0-2207//CPD0-2207.21.
   2-12:0-lysophosphatidylglycerol [CCO-PERI-BAC] <=> 2-12:0-lysophosphatidylglycerol [CCO-CYTOSOL]
   Genes: b2835

8435. TRANS-RXN-295-CPD0-2173//CPD0-2173.21.
   2-14:0-lysophosphatidylglycerol [CCO-PERI-BAC] <=> 2-14:0-lysophosphatidylglycerol [CCO-CYTOSOL]
   Genes: b2835

8436. TRANS-RXN-295-CPD-8364//CPD-8364.19.
   2-16:1-lysophosphatidylglycerol [CCO-PERI-BAC] <=> 2-16:1-lysophosphatidylglycerol [CCO-CYTOSOL]
   Genes: b2835

8437. TRANS-RXN-295-CPD-8363//CPD-8363.19.
   2-16:0-lysophosphatidylglycerol [CCO-PERI-BAC] <=> 2-16:0-lysophosphatidylglycerol [CCO-CYTOSOL]
   Genes: b2835

8438. RXN-11753, EC 3.5.2.-
   streptothricin D + H2O <=> streptothricin D acid  (CCO-CYTOSOL)
   Genes: G-12247

8439. (2E,6E)-farnesyl-diphosphate diphosphate-lyase (cyclizing, beta-copaene-forming), EC 4.2.3.127
   (2E,6E)-farnesyl diphosphate => beta-copaene + diphosphate  (CCO-CYTOSOL)

8440. 1.14.99.34-RXN
   7-O-methylluteone + oxygen + NADPH + H+ => 7-O-methylluteone epoxide + H2O + NADP+  (CCO-CYTOSOL)

8441. (R)-2-hydroxybutane-1,2,4-tricarboxylate hydro-lyase [(1R,2S)-1-hydroxybutane-1,2,4-tricarboxylate-forming], EC 4.2.1.114
   (2R)-homocitrate <=> (1R,2S)-homoisocitrate  (CCO-CYTOSOL)
   Genes: (G-1383 and G-1385) or (G-5203 and G-5204) or (YDR234W)

8442. 3.1.4.45-RXN
   H2O + glycoprotein N-acetyl-D-glucosaminyl-phospho-D-mannose => glycoprotein-phospho-D-mannose + N-acetyl-beta-D-glucosamine + H+  (CCO-CYTOSOL)

8443. RXN-14630-CPD-9250/WATER//CPD-12102/ALPHA-GLUCOSE.40., EC 3.2.1.192
   ginsenoside Rb1 + 2 H2O => (20S)-ginsenoside Rg3 + 2 alpha-D-glucopyranose  (CCO-CYTOSOL)

8444. RXN-14616-CPD-12102/WATER//CPD-15449/ALPHA-GLUCOSE.41., EC 3.2.1.191
   (20S)-ginsenoside Rg3 + 2 H2O => protopanaxadiol + 2 alpha-D-glucopyranose  (CCO-CYTOSOL)
   Genes: G-17628

8445. RXN-14616-CPD-12102/WATER//CPD-15449/GLC.31., EC 3.2.1.191
   (20S)-ginsenoside Rg3 + 2 H2O => protopanaxadiol + 2 beta-D-glucopyranose  (CCO-CYTOSOL)
   Genes: G-17628

8446. RXN-11131-CPD-12102/WATER//CPD-12104/ALPHA-GLUCOSE.41.
   (20S)-ginsenoside Rg3 + H2O => (20S)-ginsenoside Rh2 + alpha-D-glucopyranose  (CCO-CYTOSOL)
   Genes: () or (G-17628) or ()

8447. RXN-11131-CPD-12102/WATER//CPD-12104/GLC.31.
   (20S)-ginsenoside Rg3 + H2O => (20S)-ginsenoside Rh2 + beta-D-glucopyranose  (CCO-CYTOSOL)
   Genes: () or (G-17628) or ()

8448. RXN-14602-CPD-12102/WATER//CPD-15449/ALPHA-GLUCOSE.41., EC 3.2.1.191, 3.2.1.193
   (20S)-ginsenoside Rg3 + 2 H2O => protopanaxadiol + 2 alpha-D-glucopyranose  (CCO-CYTOSOL)
   Genes: (G-17628) or ()

8449. RXN-14602-CPD-12102/WATER//CPD-15449/GLC.31., EC 3.2.1.191, 3.2.1.193
   (20S)-ginsenoside Rg3 + 2 H2O => protopanaxadiol + 2 beta-D-glucopyranose  (CCO-CYTOSOL)
   Genes: (G-17628) or ()

8450. RXN-14616, EC 3.2.1.191
   (20S)-ginsenoside Rg3 + 2 H2O => protopanaxadiol + 2 D-glucopyranose  (CCO-CYTOSOL)
   Genes: G-17628

8451. RXN-14630-CPD-9250/WATER//CPD-12102/GLC.30., EC 3.2.1.192
   ginsenoside Rb1 + 2 H2O => (20S)-ginsenoside Rg3 + 2 beta-D-glucopyranose  (CCO-CYTOSOL)

8452. RXN-14630, EC 3.2.1.192
   ginsenoside Rb1 + 2 H2O => (20S)-ginsenoside Rg3 + 2 D-glucopyranose  (CCO-CYTOSOL)

8453. RXN-8571, EC 4.2.3.-
   (2E,6E)-farnesyl diphosphate + H2O => longiborneol + diphosphate  (CCO-CYTOSOL)
   Genes: G-9785

8454. rRNA pseudouridine synthase, EC 5.4.99.-
   a uridine in rRNA <=> a pseudouridine in rRNA  (CCO-CYTOSOL)

8455. sn-Glycerol ABC transport, EC 3.6.3.20
   ATP [CCO-CYTOSOL] + sn-glycerol 3-phosphate [CCO-PERI-BAC] + H2O [CCO-CYTOSOL] => ADP [CCO-CYTOSOL] + phosphate [CCO-CYTOSOL] + sn-glycerol 3-phosphate [CCO-CYTOSOL] + H+ [CCO-CYTOSOL]
   Genes: b3450 and b3452 and b3451 and b3453

8456. (2E,6E)-farnesyl-diphosphate diphosphate-lyase [(Z)-gamma-bisabolene-forming], EC 4.2.3.40
   (2E,6E)-farnesyl diphosphate => (Z) gamma-bisabolene + diphosphate  (CCO-CYTOSOL)
   Genes: (AT4G13300) or (AT4G13280)

8457. Cotransport of L-alanine and H+
   2 L-alanine [CCO-OUT] + 2 H+ [CCO-OUT] <=> 2 L-alanine [CCO-IN] + 2 H+ [CCO-IN]

8458. 3-(3-hydroxyphenyl)propionate transport via proton symport, reversible (periplasm)
   H+ [CCO-PERI-BAC] + 3-(3-hydroxyphenyl)propanoate [CCO-PERI-BAC] => H+ [CCO-CYTOSOL] + 3-(3-hydroxyphenyl)propanoate [CCO-CYTOSOL]
   Genes: b0353

8459. S-adenosyl-L-methionine:jasmonate O-methyltransferase, EC 2.1.1.141
   (-)-jasmonate + S-adenosyl-L-methionine => S-adenosyl-L-homocysteine + methyl jasmonate  (CCO-CYTOSOL)
   Genes: AT1G19640

8460. (+)-T-muurolol synthase, EC 4.2.3.98
   (2E,6E)-farnesyl diphosphate + H2O => (+)-T-muurolol + diphosphate  (CCO-CYTOSOL)

8461. RXN-12301, EC 1.1.1.-
   (Z)-but-2-enal + NADPH + H+ <=> (Z)-but-2-enol + NADP+  (CCO-CYTOSOL)

8462. TRANS-RXN-98.cp
   H+ [CCO-PERI-BAC] + a D-glucoronoside [CCO-PERI-BAC] => H+ [CCO-CYTOSOL] + a D-glucoronoside [CCO-CYTOSOL]
   Genes: b1616

8463. TRANS-RXN-98-CPD-13/PROTON//CPD-13/PROTON.29.
   p-nitrophenyl-beta-D-glucuronide [CCO-PERI-BAC] + H+ [CCO-PERI-BAC] => p-nitrophenyl-beta-D-glucuronide [CCO-CYTOSOL] + H+ [CCO-CYTOSOL]
   Genes: b1616

8464. TRANS-RXN-98-CPD-15240/PROTON//CPD-15240/PROTON.35.
   p-nitrophenyl-alpha-D-glucuronide [CCO-PERI-BAC] + H+ [CCO-PERI-BAC] => p-nitrophenyl-alpha-D-glucuronide [CCO-CYTOSOL] + H+ [CCO-CYTOSOL]
   Genes: b1616

8465. RXN-14370, EC 3.2.1.139
   p-nitrophenyl-alpha-D-glucuronide + H2O => D-glucopyranuronate + 4-nitrophenol + H+  (CCO-CYTOSOL)
   Genes: TM_0434

8466. RXN-8603, EC 4.2.3.-
   (2E,6E)-farnesyl diphosphate => alpha-ylangene + diphosphate  (CCO-CYTOSOL)
   Genes: (AG4) or (AG5)

8467. 2.4.1.45-RXN
   UDP-alpha-D-galactose + a 2-(2-hydroxyacyl)sphingosine <=> a 1-(beta-D-galactosyl)-2-(2-hydroxyacyl)sphingosine + H+ + UDP  (CCO-CYTOSOL)

8468. nucleoside-triphosphatase (dATP)
   dATP + H2O => dADP + phosphate + H+  (CCO-CYTOSOL)
   Genes: (BSU30630) or (G-15522) or (HS06064) or (aq_1292)

8469. RXN-16511, EC 3.2.1.-
   4-deoxy-beta-D-gluc-4-enuronosyl-(1,4)-N-acetyl--D-galactosamine 6-sulfate + H2O => 4-deoxy-L-threo-hex-4-enopyranuronate + N-acetyl-D-galactosamine 6-O-sulfate  (CCO-CYTOSOL)
   Genes: G-43941

8470. Nucleoside triphosphate pyrophosphorylase (datp), EC 3.6.1.9
   dATP + H2O => H+ + dAMP + diphosphate  (CCO-CYTOSOL)
   Genes: (b1865) or (b2781)

8471. TRANS-RXN0-213.cp
   pyridoxamine [CCO-PERI-BAC] => pyridoxamine [CCO-CYTOSOL]

8472. Pyridoxamine:oxygen oxidoreductase (deaminating), EC 1.4.3.-
   pyridoxamine + oxygen + H2O => pyridoxal + ammonium + hydrogen peroxide  (CCO-CYTOSOL)

8473. 16S PsiI516 synthase, EC 5.4.99.19
   a uridine516 in 16S rRNA => a 16S rRNA pseudouridine516  (CCO-CYTOSOL)
   Genes: b2183

8474. Acetylsalicylate O-acetylhydrolase, EC 3.1.1.55
   H2O + aspirin => H+ + acetate + salicylate  (CCO-CYTOSOL)

8475. RXN-17515, EC 2.4.1.341
   GDP-beta-L-colitose + beta-D-galactosyl-[1->3]-N-acetyl-beta-D-glucosaminyl-[1->3]-alpha-D-galactosyl-[1->3]-N-acetyl-D-galactosamine => alpha-L-colitosyl-[1->2]-beta-D-galactosyl-[1->3]-N-acetyl-beta-D-glucosaminyl-[1->3]-alpha-D-galactosyl-[1->3]-N-acetyl-D-galactosamine + GDP + H+  (CCO-CYTOSOL)
   Genes: G2583_2558